Cardiolipin Biosynthesis CL(22:6(4Z,7Z,10Z,13Z,16Z,19Z)/22:5(4Z,7Z,10Z,13Z,16Z)/22:6(4Z,7Z,10Z,13Z,16Z,19Z)/20:4(5Z,8Z,11Z,14Z)) (SMP0341446)

Organism: Mus musculus
Category: Metabolite Pathway / Metabolic

Description:
Cardiolipin (CL) is an important component of the inner mitochondrial membrane where it constitutes about 20% of the total lipid composition. It is essential for the optimal function of numerous enzymes that are involved in mitochondrial energy metabolism (Wikipedia). Cardiolipin biosynthesis occurs mainly in the mitochondria, but there also exists an alternative synthesis route for CDP-diacylglycerol that takes place in the endoplasmic reticulum. This second route may supplement this pathway. All membrane-localized enzymes are coloured dark green in the image. First, dihydroxyacetone phosphate (or glycerone phosphate) from glycolysis is used by the cytosolic enzyme glycerol-3-phosphate dehydrogenase [NAD(+)] to synthesize sn-glycerol 3-phosphate. Second, the mitochondrial outer membrane enzyme glycerol-3-phosphate acyltransferase esterifies an acyl-group to the sn-1 position of sn-glycerol 3-phosphate to form 1-acyl-sn-glycerol 3-phosphate (lysophosphatidic acid or LPA). Third, the enzyme 1-acyl-sn-glycerol-3-phosphate acyltransferase converts LPA into phosphatidic acid (PA or 1,2-diacyl-sn-glycerol 3-phosphate) by esterifying an acyl-group to the sn-2 position of the glycerol backbone. PA is then transferred to the inner mitochondrial membrane to continue cardiolipin synthesis. Fourth, magnesium-dependent phosphatidate cytidylyltransferase catalyzes the conversion of PA into CDP-diacylglycerol. Fifth, CDP-diacylglycerol--glycerol-3-phosphate 3-phosphatidyltransferase synthesizes phosphatidylglycerophosphate (PGP). Sixth, phosphatidylglycerophosphatase and protein-tyrosine phosphatase dephosphorylates PGP to form phosphatidylglycerol (PG). Last, cardiolipin synthase catalyzes the synthesis of cardiolipin by transferring a phosphatidyl group from a second CDP-diacylglycerol to PG. It requires a divalent metal cation cofactor.

Proteins:
Glycerol-3-phosphate dehydrogenase [NAD(+)], cytoplasmic (Gpd1, P13707); Glycerol-3-phosphate dehydrogenase [NAD(+)], cytoplasmic (Gpd1, Q5DTS5); 1-Acyl-sn-glycerol-3-phosphate acyltransferase epsilon (Agpat5, Q9D1E8); 1-acyl-sn-glycerol-3-phosphate acyltransferase epsilon (Agpat5, Q8CGN6); Phosphatidate cytidylyltransferase 2 (Cds2, Q99L43); Phosphatidate cytidylyltransferase 2 (Cds2, Q6NSU1); CDP-diacylglycerol--glycerol-3-phosphate 3-phosphatidyltransferase, mitochondrial (Pgs1, Q8BHF7); CDP-diacylglycerol--glycerol-3-phosphate 3-phosphatidyltransferase, mitochondrial (Pgs1, Q8R4R7); Phosphatidylglycerophosphatase and protein-tyrosine phosphatase 1 (Ptpmt1, Q66GT5); Phosphatidylglycerophosphatase and protein-tyrosine phosphatase 1 (Ptpmt1, Q9D622); Glycerol-3-phosphate acyltransferase; Cardiolipin synthase

Genes in the diagram:
Gpam, Crls1

Metabolites:
CDP-DG(22:6(4Z,7Z,10Z,13Z,16Z,19Z)/20:4(5Z,8Z,11Z,14Z)); CDP-DG(22:6(4Z,7Z,10Z,13Z,16Z,19Z)/22:5(4Z,7Z,10Z,13Z,16Z)); Coenzyme A; Cytidine monophosphate; Cytidine triphosphate; Dihydroxyacetone phosphate; Docosahexaenoyl-CoA; Glycerol 3-phosphate; Hydrogen Ion; LysoPA(22:6(4Z,7Z,10Z,13Z,16Z,19Z)/0:0); NAD; NADH; Osbondoyl-CoA; PA(22:6(4Z,7Z,10Z,13Z,16Z,19Z)/22:5(4Z,7Z,10Z,13Z,16Z)); PG(16:0/16:0); PGP(22:6(4Z,7Z,10Z,13Z,16Z,19Z)/22:5(4Z,7Z,10Z,13Z,16Z)); Phosphate; Pyrophosphate; Water

Reactions among these elements:
1. Dihydroxyacetone phosphate + NADH => Glycerol 3-phosphate + NAD; enzyme: Glycerol-3-phosphate dehydrogenase [NAD(+)], cytoplasmic (Gpd1)
2. Docosahexaenoyl-CoA + Glycerol 3-phosphate => Coenzyme A + LysoPA(22:6(4Z,7Z,10Z,13Z,16Z,19Z)/0:0); enzyme: Glycerol-3-phosphate acyltransferase (Gpam)
3. LysoPA(22:6(4Z,7Z,10Z,13Z,16Z,19Z)/0:0) + Osbondoyl-CoA => PA(22:6(4Z,7Z,10Z,13Z,16Z,19Z)/22:5(4Z,7Z,10Z,13Z,16Z)) + Coenzyme A; enzyme: 1-Acyl-sn-glycerol-3-phosphate acyltransferase epsilon (Agpat5)
4. Cytidine triphosphate + PA(22:6(4Z,7Z,10Z,13Z,16Z,19Z)/22:5(4Z,7Z,10Z,13Z,16Z)) => Pyrophosphate + CDP-DG(22:6(4Z,7Z,10Z,13Z,16Z,19Z)/22:5(4Z,7Z,10Z,13Z,16Z)); enzyme: Phosphatidate cytidylyltransferase 2 (Cds2)
5. CDP-DG(22:6(4Z,7Z,10Z,13Z,16Z,19Z)/22:5(4Z,7Z,10Z,13Z,16Z)) + Glycerol 3-phosphate => PGP(22:6(4Z,7Z,10Z,13Z,16Z,19Z)/22:5(4Z,7Z,10Z,13Z,16Z)) + Cytidine monophosphate; enzyme: CDP-diacylglycerol--glycerol-3-phosphate 3-phosphatidyltransferase, mitochondrial (Pgs1)

References:
PMID 3027100, PMID 3755721, PMID 3015943, PMID 1721057, PMID 16682971, PMID 16141072